Cardiolipin Biosynthesis CL(i-14:0/i-15:0/19:0/20:0) (PW598798)

Organism: Bos taurus
Category: Metabolic
Propagated by homology from PW449733

Summary:
Cardiolipin (CL) is an important component of the inner mitochondrial membrane where it constitutes about 20% of the total lipid composition. It is essential for the optimal function of numerous enzymes that are involved in mitochondrial energy metabolism (Wikipedia). Cardiolipin biosynthesis occurs mainly in the mitochondria, but there also exists an alternative synthesis route for CDP-diacylglycerol that takes place in the endoplasmic reticulum. This second route may supplement this pathway. All membrane-localized enzymes are coloured dark green in the image. First, dihydroxyacetone phosphate (or glycerone phosphate) from glycolysis is used by the cytosolic enzyme glycerol-3-phosphate dehydrogenase [NAD(+)] to synthesize sn-glycerol 3-phosphate. Second, the mitochondrial outer membrane enzyme glycerol-3-phosphate acyltransferase esterifies an acyl-group to the sn-1 position of sn-glycerol 3-phosphate to form 1-acyl-sn-glycerol 3-phosphate (lysophosphatidic acid or LPA). Third, the enzyme 1-acyl-sn-glycerol-3-phosphate acyltransferase converts LPA into phosphatidic acid (PA or 1,2-diacyl-sn-glycerol 3-phosphate) by esterifying an acyl-group to the sn-2 position of the glycerol backbone. PA is then transferred to the inner mitochondrial membrane to continue cardiolipin synthesis. Fourth, magnesium-dependent phosphatidate cytidylyltransferase catalyzes the conversion of PA into CDP-diacylglycerol. Fifth, CDP-diacylglycerol--glycerol-3-phosphate 3-phosphatidyltransferase synthesizes phosphatidylglycerophosphate (PGP). Sixth, phosphatidylglycerophosphatase and protein-tyrosine phosphatase dephosphorylates PGP to form phosphatidylglycerol (PG). Last, cardiolipin synthase catalyzes the synthesis of cardiolipin by transferring a phosphatidyl group from a second CDP-diacylglycerol to PG. It requires a divalent metal cation cofactor.

Proteins:
Glycerol-3-phosphate dehydrogenase [NAD(+)], cytoplasmic (GPD1, Q5EA88); Glycerol-3-phosphate dehydrogenase [NAD(+)], cytoplasmic (GPD1, Q2HJE6); Phosphatidate cytidylyltransferase 2 (CDS2, A0JNC1); CDP-diacylglycerol--glycerol-3-phosphate 3-phosphatidyltransferase, mitochondrial (PGS1, Q2KJ28); Glycerol-3-phosphate acyltransferase; 1-Acyl-sn-glycerol-3-phosphate acyltransferase epsilon; Phosphatidylglycerophosphatase and protein-tyrosine phosphatase 1; Cardiolipin synthase

Genes in the diagram:
GPAM, AGPAT4, PTPMT1, CRLS1

Metabolites:
CDP-DG(i-14:0/i-15:0); Coenzyme A; Cytidine monophosphate; Cytidine triphosphate; Dihydroxyacetone phosphate; Glycerol 3-phosphate; Hydrogen Ion; Isopentadecanoyl-CoA; Isotetradecanoyl-CoA; LysoPA(i-14:0/0:0); NAD; NADH; PA(i-14:0/i-15:0); PG(16:0/16:0); PGP(i-14:0/i-15:0); Phosphate; Pyrophosphate; Water

Reactions among these elements:
1. Dihydroxyacetone phosphate + NADH => Glycerol 3-phosphate + NAD; catalyst: Glycerol-3-phosphate dehydrogenase [NAD(+)], cytoplasmic (GPD1)
2. Isotetradecanoyl-CoA + Glycerol 3-phosphate => Coenzyme A + LysoPA(i-14:0/0:0); catalyst: Glycerol-3-phosphate acyltransferase
3. LysoPA(i-14:0/0:0) + Isopentadecanoyl-CoA => PA(i-14:0/i-15:0) + Coenzyme A; catalyst: 1-Acyl-sn-glycerol-3-phosphate acyltransferase epsilon
4. Cytidine triphosphate + PA(i-14:0/i-15:0) => Pyrophosphate + CDP-DG(i-14:0/i-15:0); catalyst: Phosphatidate cytidylyltransferase 2
5. CDP-DG(i-14:0/i-15:0) + Glycerol 3-phosphate => PGP(i-14:0/i-15:0) + Cytidine monophosphate; catalyst: CDP-diacylglycerol--glycerol-3-phosphate 3-phosphatidyltransferase, mitochondrial